One subsystem of EMBL GEMs Escherichia coli IAI39, a genome-scale metabolic model of Escherichia coli IAI39: 3 reactions and 13 genes.
The model file names no subsystems; reactions are grouped by the subsystem or pathway that their identifiers have in BiGG, VMH, KEGG or MetaCyc, so a group may be only a fragment of its pathway.

1. L-arginine transport via ABC system, EC 3.6.3.21
   ATP [cytosol] + H2O [cytosol] + L-Arginine [extracellular space] -> ADP [cytosol] + L-Arginine [cytosol] + H+ [cytosol] + Phosphate [cytosol]
   Genes: (YP_002406865.1 and YP_002406866.1 and YP_002406867.1 and YP_002406869.1) or (YP_002408411.1 and YP_002408412.1 and YP_002408413.1 and YP_002408415.1)

2. L-lysine transport via ABC system, EC 3.6.3.21
   ATP [cytosol] + H2O [cytosol] + L-Lysine [extracellular space] -> ADP [cytosol] + H+ [cytosol] + L-Lysine [cytosol] + Phosphate [cytosol]
   Genes: YP_002408411.1 and YP_002408412.1 and YP_002408413.1 and YP_002408415.1

3. L-threonine transport via ABC system
   ATP [cytosol] + H2O [cytosol] + L-Threonine [extracellular space] -> ADP [cytosol] + H+ [cytosol] + Phosphate [cytosol] + L-Threonine [cytosol]
   Genes: YP_002409828.1 and YP_002409829.1 and YP_002409830.1 and YP_002409831.1 and YP_002409834.1

Genes: YP_002406865.1, YP_002406866.1, YP_002406867.1, YP_002406869.1, YP_002408411.1, YP_002408412.1, YP_002408413.1, YP_002408415.1, YP_002409828.1, YP_002409829.1, YP_002409830.1, YP_002409831.1, YP_002409834.1

Subsystem: ATP-driven transport